GCA_900475675.1 (dienerlab/2026_strain_course): guanosine deoxyribonucleotides de novo biosynthesis II
Organism: an organism or community that the file does not name
21 reactions and 4 genes.

1. ATP:2'-deoxy-5-hydroxymethylcytidine-5'-diphosphate phosphotransferase, EC 2.7.4.6
   ATP + 2'-Deoxy-5-hydroxymethylcytidine-5'-diphosphate <=> ADP + 2'-Deoxy-5-hydroxymethylcytidine-5'-triphosphate  (cytosol)
   Genes: LS483403_1_1123
   KEGG R00139; MetaNetX MNXR106405

2. ATP:UDP phosphotransferase, EC 2.7.4.6
   ATP + UDP <=> ADP + UTP  (cytosol)
   Genes: LS483403_1_1123
   KEGG R00156; MetaNetX MNXR101935

3. Anaerobic Uridine desoxribonucleotide-triphosphate reductase, EC 1.1.98.6
   H+ + UTP + Formate => H2O + CO2 + dUTP  (cytosol)
   Genes: LS483403_1_1669

4. ATP:dUDP phosphotransferase, EC 2.7.4.6
   ATP + dUDP <=> ADP + dUTP  (cytosol)
   Genes: LS483403_1_1123
   KEGG R02331; MetaNetX MNXR101938

5. ATP:GDP phosphotransferase, EC 2.7.4.6
   ATP + GDP <=> ADP + GTP  (cytosol)
   Genes: LS483403_1_1123
   KEGG R00330; MetaNetX MNXR96119

6. ATP:nucleoside-diphosphate phosphotransferase, EC 2.7.4.6
   ATP + NDP <=> ADP + NTP  (cytosol)
   Genes: LS483403_1_1123
   KEGG R00331; MetaNetX MNXR106478

7. ATP:CDP phosphotransferase, EC 2.7.4.6
   ATP + CDP <=> ADP + CTP  (cytosol)
   Genes: LS483403_1_1123
   KEGG R00570; MetaNetX MNXR101936

8. Anaerobic Cytosine desoxribonucleotide-triphosphate reductase, EC 1.1.98.6
   H+ + Formate + CTP => H2O + CO2 + dCTP  (cytosol)
   Genes: LS483403_1_1669

9. ATP:dCDP phosphotransferase, EC 2.7.4.6
   ATP + dCDP <=> ADP + dCTP  (cytosol)
   Genes: LS483403_1_1123
   KEGG R02326; MetaNetX MNXR101939

10. ATP:IDP phosphotransferase, EC 2.7.4.6
   ATP + IDP <=> ADP + ITP  (cytosol)
   Genes: LS483403_1_1123
   KEGG R00722; MetaNetX MNXR101941

11. ATP:dTDP phosphotransferase, EC 2.7.4.6
   ATP + dTDP <=> ADP + TTP  (cytosol)
   Genes: LS483403_1_1123
   KEGG R02093; MetaNetX MNXR101937

12. ATP:dIDP phosphotransferase, EC 2.7.4.6
   ATP + dIDP <=> ADP + dITP  (cytosol)
   Genes: LS483403_1_1123
   KEGG R03530; MetaNetX MNXR101934

13. Anaerobic Adenosine desoxribonucleotide-triphosphate reductase, EC 1.1.98.6
   H+ + ATP + Formate => H2O + CO2 + dATP  (cytosol)
   Genes: LS483403_1_1669

14. ATP:dADP phosphotransferase, EC 2.7.4.6
   ATP + dADP <=> ADP + dATP  (cytosol)
   Genes: LS483403_1_1123
   KEGG R01137; MetaNetX MNXR101940

15. Anaerobic Guanine desoxribonucleotide-triphosphate reductase, EC 1.1.98.6
   H+ + Formate + GTP => H2O + CO2 + dGTP  (cytosol)
   Genes: LS483403_1_1669

16. ATP:dGDP phosphotransferase, EC 2.7.4.6
   ATP + dGDP <=> ADP + dGTP  (cytosol)
   Genes: LS483403_1_1123
   KEGG R01857; MetaNetX MNXR96118

17. 2'-Deoxyadenosine 5'-diphosphate:oxidized-thioredoxin 2'-oxidoreductase, EC 1.17.4.1
   ADP + trdrd => H2O + dADP + trdox  (cytosol)
   Genes: LS483403_1_536 and LS483403_1_537
   KEGG R02017; MetaNetX MNXR104060

18. 2'-Deoxyribonucleoside diphosphate:oxidized-thioredoxin 2'-oxidoreductase, EC 1.17.4.1
   H2O + trdox + 2'-Deoxyribonucleoside diphosphate <=> trdrd + Ribonucleoside diphosphate  (cytosol)
   Genes: LS483403_1_536 and LS483403_1_537
   KEGG R04294; MetaNetX MNXR108790

19. 2'-Deoxyguanosine 5'-diphosphate:oxidized-thioredoxin 2'-oxidoreductase, EC 1.17.4.1
   GDP + trdrd => H2O + dGDP + trdox  (cytosol)
   Genes: LS483403_1_536 and LS483403_1_537
   KEGG R02019; MetaNetX MNXR104062

20. 2'-Deoxyuridine 5'-diphosphate:oxidized-thioredoxin 2'-oxidoreductase, EC 1.17.4.1
   UDP + trdrd => H2O + dUDP + trdox  (cytosol)
   Genes: LS483403_1_536 and LS483403_1_537
   KEGG R02018; MetaNetX MNXR104066

21. 2'-Deoxycytidine diphosphate:oxidized-thioredoxin 2'-oxidoreductase, EC 1.17.4.1
   CDP + trdrd => H2O + dCDP + trdox  (cytosol)
   Genes: LS483403_1_536 and LS483403_1_537
   KEGG R02024; MetaNetX MNXR104064